One subsystem of Gut microbiome atlas model msp_0429, a genome-scale metabolic model of Alistipes timonensis (metagenomic species pangenome msp_0429): 21 reactions.
The model file names no subsystems; reactions are grouped by the subsystem or pathway that their identifiers have in BiGG, VMH, KEGG or MetaCyc, so a group may be only a fragment of its pathway.

reaction | equation | compartment | EC | gene rule | PMID
2,5-dioxopentanoate:NADP+ 5-oxidoreductase | H2O + NADP + 2,5-Dioxopentanoate -> NADPH + 2-Oxoglutarate + 2 H+ | cytosol | 1.2.1.26 | - | -
UTP:alpha-D-glucose-1-phosphate uridylyltransferase | UTP + Glucose-1-phosphate <-> PPi + UDP-glucose | cytosol | 2.7.7.9 | - | -
UDPglucose:NAD+ oxidoreductase | H2O + 2 NAD + UDP-glucose -> 2 NADH + 3 H+ + UDPglucuronate | cytosol | 1.1.1.22 | - | -
D-Xylose ketol-isomerase | Xylose <-> D-Lyxulose | cytosol | 5.3.1.5 | - | -
ATP:D-xylulose 5-phosphotransferase | ATP + D-Lyxulose -> ADP + D-Xylulose5-phosphate | cytosol | 2.7.1.17 | - | -
ATP:D-ribulose 5-phosphotransferase | ATP + D-Ribulose -> ADP + D-Ribulose5-phosphate | cytosol | 2.7.1.16, 2.7.1.47 | - | -
D-Altronate hydro-lyase | D-Altronate -> H2O + 2-keto-3-deoxygluconate | cytosol | 4.2.1.7 | - | -
L-Arabinose ketol-isomerase | L-Arabinose <-> L-Ribulose | cytosol | 5.3.1.4 | - | -
ATP:L-ribulose 5-phosphotransferase | ATP + L-Ribulose -> ADP + L-ribulose-5-phosphate | cytosol | 2.7.1.16 | - | -
ATP:L-rhamnulose 1-phosphotransferase | ATP + L-Lyxulose <-> ADP + L-Xylulose 1-phosphate | cytosol | 2.7.1.5 | - | -
L-Xylulose 1-phosphate lactaldehyde-lyase | L-Xylulose 1-phosphate -> Glycerone-phosphate + Glycolaldehyde | cytosol | 4.1.2.19 | - | -
D-Mannonate:NAD+ 5-oxidoreductase | NAD + D-Mannonate <-> NADH + H+ + D-Fructuronate | cytosol | 1.1.1.57 | - | -
D-Glucuronate ketol-isomerase | Glucuronate <-> D-Fructuronate | cytosol | 5.3.1.12 | - | -
D-Altronate:NAD+ 3-oxidoreductase | NAD + D-Altronate <-> NADH + H+ + D-Tagaturonate | cytosol | 1.1.1.58 | - | -
D-Galacturonate ketol-isomerase | D-Galacturonate <-> D-Tagaturonate | cytosol | 5.3.1.12 | - | -
CTP:D-ribitol-5-phosphate cytidylyltransferase | CTP + Ribitol 5-phosphate <-> PPi + CDP-ribitol | cytosol | 2.7.7.40 | - | -
5-Dehydro-4-deoxy-D-glucuronate ketol-isomerase | 5-Dehydro-4-deoxy-D-glucuronate <-> 2,5-Diketo-3-deoxy-D-gluconate | cytosol | 5.3.1.17 | - | -
2-Dehydro-3-deoxy-D-gluconate:NAD+ 5-oxidoreductase | NADH + H+ + 2,5-Diketo-3-deoxy-D-gluconate -> NAD + 2-keto-3-deoxygluconate | cytosol | 1.1.1.125, 1.1.1.127 | - | -
D-mannonate hydro-lyase | D-Mannonate -> H2O + 2-keto-3-deoxygluconate | cytosol | 4.2.1.8 | - | -
rxn05122 | H2O + Digalacturonate -> 2 D-Galacturonate | cytosol | 3.2.1.67 | - | -
beta-D-Glucuronoside glucuronosohydrolase | H2O + Glucuronide -> Alcohol + Glucuronate | cytosol | 3.2.1.31 | - | -

Subsystem: Pentose and glucuronate interconversions